One subsystem of AGORA2 Pseudomonas putida BIRD 1, a genome-scale metabolic model of Pseudomonas putida BIRD 1, version 2.01: 33 reactions and 30 genes.
Reactions are grouped by the subsystem they have in other AGORA2 strains.

1. Cobinamide adenyltransferase, EC 2.5.1.17
   ATP + Cobinamide + H+ ⇌ Adenosyl cobinamide + triphosphate(5-)  (cytoplasm)
   Genes: PPUBIRD1_RS19990
   MetaNetX MNXR81868

2. Adenosyl cobinamide kinase, EC 2.7.1.156
   Adenosyl cobinamide + ATP → Adenosyl cobinamide phosphate + ADP + H+  (cytoplasm)
   Genes: PPUBIRD1_RS19960
   MetaNetX MNXR81559

3. Adenosyl cobinamide phosphate guanyltransferase, EC 2.7.1.156
   Adenosyl cobinamide phosphate + GTP + H+ → Adenosine-GDP-cobinamide + Diphosphate  (cytoplasm)
   Genes: 931281.3.3976_35.peg
   MetaNetX MNXR356

4. Adenosylcobalamin 5-phosphate synthase, EC 3.1.3.73
   Adenosine-GDP-cobinamide + N1-(alpha-D-ribosyl)-5,6-dimethylbenzimidazole → Adenosylcobalamin + GMP + H+  (cytoplasm)
   Genes: 931281.3.3973_38.peg
   MetaNetX MNXR81563

5. Adenosyl cobinamide kinase (GTP), EC 2.7.1.156
   Adenosyl cobinamide + GTP → Adenosyl cobinamide phosphate + GDP + H+  (cytoplasm)
   Genes: PPUBIRD1_RS19960
   MetaNetX MNXR85460

6. precorrin-3B C17-methyltransferase, EC 2.1.1.131
   S-Adenosyl-L-methionine + cobalt-precorrin 3 → S-Adenosyl-L-homocysteine + cobalt-precorrin 4  (cytoplasm)
   Genes: 931281.3.2390_8.peg or 931281.3.4654_7_8.peg or 931281.3.4654_7_8.peg
   MetaNetX MNXR68567

7. S adenosyl L methionine precorrin 1 C methyltransferase
   S-Adenosyl-L-methionine + Precorrin 1 ⇌ S-Adenosyl-L-homocysteine + dihydrosirohydrochlorin  (cytoplasm)
   Genes: PPUBIRD1_RS18045 or PPUBIRD1_RS09115
   MetaNetX MNXR6043

8. S adenosyl L methionine uroporphyrinogen III C methyltransferase
   S-Adenosyl-L-methionine + Uroporphyrinogen III ⇌ S-Adenosyl-L-homocysteine + H+ + Precorrin 1  (cytoplasm)
   Genes: PPUBIRD1_RS09115 or PPUBIRD1_RS18045
   MetaNetX MNXR5475

9. precorrin-2 C20-methyltransferase, EC 2.1.1.130
   S-Adenosyl-L-methionine + dihydrosirohydrochlorin → S-Adenosyl-L-homocysteine + H+ + Precorrin 3 A  (cytoplasm)
   Genes: 931281.3.4655.peg
   MetaNetX MNXR4115

10. Cobalamin biosynthesis protein CobG, EC 1.14.13.83
   H+ + 0.5 O2 + Precorrin 3 A → Precorrin 3B  (cytoplasm)
   Genes: 931281.3.4657_40.peg
   MetaNetX MNXR84093

11. precorrin-3B C17-methyltransferase, EC 2.1.1.131
   S-Adenosyl-L-methionine + Precorrin 3B → S-Adenosyl-L-homocysteine + 3 H+ + Precorrin 4  (cytoplasm)
   Genes: 931281.3.2390_8.peg or 931281.3.4654_7_8.peg or 931281.3.4654_7_8.peg
   MetaNetX MNXR4114

12. precorrin-4 C11-methyltransferase, EC 2.1.1.133
   S-Adenosyl-L-methionine + Precorrin 4 → S-Adenosyl-L-homocysteine + H+ + Precorrin 5  (cytoplasm)
   Genes: 931281.3.2389.peg
   MetaNetX MNXR4113

13. Precorrin 5 <=> Precorrin 6X, EC 2.1.1.152
   S-Adenosyl-L-methionine + H2O + Precorrin 5 → Acetate + S-Adenosyl-L-homocysteine + H+ + Precorrin 6A  (cytoplasm)
   Genes: 931281.3.2014.peg
   MetaNetX MNXR4564

14. precorrin-6A reductase, EC 1.3.1.54
   H+ + NADPH + Precorrin 6A → NADP+ + Precorrin 6B  (cytoplasm)
   Genes: 931281.3.4660_16.peg
   MetaNetX MNXR83575

15. precorrin-6Y C5,15-methyltransferase (decarboxylating), EC 2.1.1.132
   2 S-Adenosyl-L-methionine + Precorrin 6B → 2 S-Adenosyl-L-homocysteine + CO2 + 2 H+ + Precorrin 8  (cytoplasm)
   Genes: 931281.3.4658_22_18.peg
   MetaNetX MNXR82040

16. precorrin-8X methylmutase, EC 5.4.1.2
   H+ + Precorrin 8 → Hydrogenobyrinate  (cytoplasm)
   Genes: 931281.3.4656_25.peg
   MetaNetX MNXR83577

17. Hydrogenobyrinate  <=> Hydrogenobyrinate a,c diamide, EC 6.3.5.9, 6.3.5.11
   2 ATP + 2 L-glutamine + H2O + Hydrogenobyrinate → 2 ADP + 2 L-glutamate + H+ + Hydrogenobyrinate a,c diamide + Diphosphate  (cytoplasm)
   Genes: 931281.3.3981_27.peg
   MetaNetX MNXR69835

18. cobaltochelatase, EC 6.6.1.2
   ATP + Co2+ + H2O + Hydrogenobyrinate a,c diamide → ADP + Cob(II)yrinate a,c diamide + 3 H+ + phosphate  (cytoplasm)
   Genes: 931281.3.2295_49.peg or 931281.3.2298_48.peg or 931281.3.2299_47.peg
   MetaNetX MNXR82024

19. cob(II)yrinic acid a,c-diamide reductase, EC 1.16.8.1
   2 Cob(II)yrinate a,c diamide + NADH → 2 Cob(I)yrinate a,c diamide + H+ + NAD+  (cytoplasm)
   Genes: PPUBIRD1_RS19980
   MetaNetX MNXR71302

20. cob(I)yrinic acid a,c-diamide adenosyltransferase, EC 2.5.1.17
   ATP + Cob(I)yrinate a,c diamide + H+ → Adenosyl cobyrinate diamide + triphosphate(5-)  (cytoplasm)
   Genes: 931281.3.3982_31.peg or 931281.3.4248_30.peg
   MetaNetX MNXR82082

21. adenosylcobyric acid synthase (glutamine-hydrolysing), EC 6.3.5.10
   Adenosyl cobyrinate diamide + 4 ATP + 4 L-glutamine + 4 H2O → adenosyl-cobyric acid + 4 ADP + 4 L-glutamate + 4 H+ + 4 phosphate  (cytoplasm)
   Genes: 931281.3.3977.peg
   MetaNetX MNXR81554

22. adenosylcobinamide-phosphate synthase, EC 6.3.1.10
   adenosyl-cobyric acid + D-1-Aminopropan-2-ol O-phosphate + ATP → Adenosyl cobinamide phosphate + ADP + H+ + phosphate  (cytoplasm)
   Genes: 931281.3.3979_33.peg
   MetaNetX MNXR469

23. sirohydrochlorin dehydrogenase (NAD), EC 1.3.1.76, 2.1.1.107
   dihydrosirohydrochlorin + NAD+ → H+ + NADH + sirohydrochlorin  (cytoplasm)
   Genes: 931281.3.1835_1_2.peg or 931281.3.1835_1_2.peg or 931281.3.3596_2.peg
   MetaNetX MNXR69898

24. sirohydrochlorin ferrochelatase, EC 2.1.1.107, 1.3.1.76, 4.99.1.4
   Fe2+ + sirohydrochlorin → 3 H+ + Siroheme  (cytoplasm)
   Genes: PPUBIRD1_RS09115
   MetaNetX MNXR69900

25. Precorrin-5 C1-methyltransferase, step 2
   S-Adenosyl-L-methionine + Cobalt-precorrin-5b → S-Adenosyl-L-homocysteine + cobalt-precorrin 6  (cytoplasm)
   Genes: 931281.3.4659_14.peg
   MetaNetX MNXR71638

26. precorrin-6A reductase, EC 1.3.1.54
   cobalt-precorrin 6 + H+ + NADPH → cobalt-dihydro-precorrin 6 + NADP+  (cytoplasm)
   Genes: 931281.3.4660_16.peg
   MetaNetX MNXR82030

27. precorrin-6Y C5,15-methyltransferase (decarboxylating), EC 2.1.1.132
   2 S-Adenosyl-L-methionine + cobalt-dihydro-precorrin 6 → 2 S-Adenosyl-L-homocysteine + CO2 + cobalt-precorrin 8 + H+  (cytoplasm)
   Genes: 931281.3.4658_22_18.peg
   MetaNetX MNXR71639

28. precorrin-8X methylmutase, EC 5.4.1.2
   cobalt-precorrin 8 ⇌ Cobyrinate  (cytoplasm)
   Genes: 931281.3.4656_25.peg
   MetaNetX MNXR82041

29. Cob(II)yrinate a,c-diamide synthase (glutamine-hydrolysing), EC 6.3.1.-
   2 ATP + Cobyrinate + 2 L-glutamine + H2O → 2 ADP + Cob(II)yrinate a,c diamide + 2 L-glutamate + H+ + Diphosphate  (cytoplasm)
   Genes: 931281.3.3981_27.peg
   MetaNetX MNXR82083

30. Oxygen Independent coproporphyrinogen-III oxidase, EC 1.3.99.22
   2 S-Adenosyl-L-methionine + Coproporphyrinogen III → 2 CO2 + 2 5-Deoxyadenosine + 2 L-methionine + Protoporphyrinogen IX  (cytoplasm)
   Genes: PPUBIRD1_RS08025
   MetaNetX MNXR1273

31. protoporphyrinogen oxidase (anaerobic), EC 1.3.3.4
   3 Fumarate + Protoporphyrinogen IX → Protoporphyrin + 3 Succinate  (cytoplasm)
   MetaNetX MNXR69778

32. alpha-ribazole 5-phosphate phosphatase, EC 3.1.3.-
   N1-(5-Phospho-alpha-D-ribosyl)-5,6-dimethylbenzimidazole + H2O → phosphate + N1-(alpha-D-ribosyl)-5,6-dimethylbenzimidazole  (cytoplasm)
   Genes: PPUBIRD1_RS19950
   MetaNetX MNXR4671

33. threonine-phosphate decarboxylase, EC 4.1.1.81
   H+ + L-Threonine O-3-phosphate → D-1-Aminopropan-2-ol O-phosphate + CO2  (cytoplasm)
   Genes: 931281.3.3978.peg
   MetaNetX MNXR5061

Subsystem: Vitamin B12 metabolism